One subsystem of KBase model GCF_000208385.1, a genome-scale metabolic model of Parasphaerochaeta coccoides DSM 17374: 6 reactions and 7 genes.
The model file names no subsystems; reactions are grouped by the subsystem or pathway that their identifiers have in BiGG, VMH, KEGG or MetaCyc, so a group may be only a fragment of its pathway.

1. Cadmium-translocating P-type ATPase, EC 3.6.3.3, 3.6.3.46, 3.A.3.-.-
   H2O [cytosol] + ATP [cytosol] + Cd2+ [cytosol] -> ADP [cytosol] + Phosphate [cytosol] + H+ [cytosol] + Cd2+ [extracellular space]
   Genes: SPICO_RS01855 and SPICO_RS03440

2. iron (II) transport via ABC system
   H2O [cytosol] + ATP [cytosol] + Fe2+ [extracellular space] -> ADP [cytosol] + Phosphate [cytosol] + H+ [cytosol] + Fe2+ [cytosol]
   Genes: SPICO_RS04955

3. phosphate-transporting ATPase, EC 3.6.3.27, 3.A.1.7.-, 7.3.2.1
   H2O [cytosol] + ATP [cytosol] + Phosphate [extracellular space] <-> ADP [cytosol] + 2 Phosphate [cytosol] + H+ [cytosol]
   Genes: SPICO_RS09675 and SPICO_RS02205 and SPICO_RS02190 and SPICO_RS02195

4. ATP phosphohydrolase (ferric-ion-transporting), EC 3.6.3.30, 7.2.2.e
   H2O [cytosol] + ATP [cytosol] + fe3 [extracellular space] -> ADP [cytosol] + Phosphate [cytosol] + H+ [cytosol] + fe3 [cytosol]

5. Mercury (Hg+2) ABC transporter
   H2O [cytosol] + ATP [cytosol] + Hg2+ [cytosol] -> ADP [cytosol] + Phosphate [cytosol] + H+ [cytosol] + Hg2+ [extracellular space]
   Genes: SPICO_RS01855 and SPICO_RS03440

6. Hydrogen sulfide oxidation
   Sulfate + H+ -> 2 O2 + H2S  (cytosol)

Subsystem: Inorganic Ion Transport and Metabolism